A KEGG organism pathway
Organism: Shewanella decolorationis (Prokaryotes > Bacteria > other Gammaproteobacteria > Shewanella)
The steps and any description are KEGG's general ones. This genome's genes are matched to them by orthology.

Reaction sequence 1
Step 1: Nitrate => Nitrite. Nitrite + Acceptor + H2O <=> Nitrate + Reduced acceptor (R00798, EC 1.7.99.-). Catalysed by nitrate reductase / nitrite oxidoreductase, alpha subunit: D0436_11865; nitrate reductase / nitrite oxidoreductase, beta subunit: narH (D0436_11870); nitrate reductase gamma subunit: narI (D0436_11880); nitrate reductase (cytochrome): napA (D0436_11850), napA (D0436_18610); nitrate reductase (cytochrome), electron transfer subunit: D0436_11845, napB (D0436_18625). Alternatively: Nitrate + Hydroquinone <=> Nitrite + Quinone + H2O (R09497, EC 1.7.5.1). Catalysed by nitrate reductase / nitrite oxidoreductase, alpha subunit: D0436_11865; nitrate reductase / nitrite oxidoreductase, beta subunit: narH; nitrate reductase gamma subunit: narI. Alternatively: 2 Ferrocytochrome + Nitrate <=> 2 Ferricytochrome + Nitrite + H2O (R03071, EC 1.9.6.1). Catalysed by nitrate reductase (cytochrome): napA.
Step 2: Nitrite => Ammonia. Ammonia + 2 H2O + 6 Ferricytochrome c <=> Nitrite + 6 Ferrocytochrome c + 6 H+ (R05712, EC 1.7.2.2). Catalysed by nitrite reductase (cytochrome c-552): nrfA (D0436_18895).

Further reactions
* Nitric oxide => Nitrous oxide. 2 Nitric oxide + 2 Ferrocytochrome c + 2 H+ <=> Nitrous oxide + 2 Ferricytochrome c + H2O (R00294, EC 1.7.2.5). Catalysed by nitric oxide reductase subunit B: D0436_25260.

Name of this pathway: Nitrogen cycle - Shewanella decolorationis
KEGG pathway sdeo01310
Class: Pathway map
